S94_minglc_871_04-11-2021 (andreas-wagner-uzh/community-assembly-2022): genome-scale metabolic model of an organism or community that the file does not name
File S94_minglc_871_04-11-2021.xml in the GitHub repository andreas-wagner-uzh/community-assembly-2022.

The model has 2163 reactions, 5616 metabolites and 0 genes. Metabolites by compartment: cytosol 4836, periplasm 447, extracellular space 333.
The model file names no subsystems; reactions are grouped by the subsystem or pathway that their identifiers have in BiGG, VMH, KEGG or MetaCyc, so a group may be only a fragment of its pathway.

Subsystems (reactions, genes):
- Transport: 775, 0
- Reactions with no subsystem: 746, 0
- Exchange and demand reactions: 314, 0
- Arginine and proline metabolism: 16, 0
- Purine metabolism: 15, 0
- Lysine degradation: 12, 0
- Cysteine and methionine metabolism: 11, 0
- Phenylalanine metabolism: 10, 0
- Pyrimidine metabolism: 9, 0
- Tryptophan metabolism: 8, 0
- Fructose and mannose metabolism: 8, 0
- Phenylalanine, tyrosine and tryptophan biosynthesis: 7, 0
- Folate biosynthesis: 7, 0
- Glycolysis / Gluconeogenesis: 7, 0
- Alanine, aspartate and glutamate metabolism: 7, 0
- Primary bile acid biosynthesis: 7, 0
- C5-Branched dibasic acid metabolism: 7, 0
- Glyoxylate and dicarboxylate metabolism: 7, 0
- Ascorbate and aldarate metabolism: 6, 0
- Phenylpropanoid biosynthesis: 6, 0
- Tyrosine metabolism: 5, 0
- Sulfur metabolism: 5, 0
- Nicotinate and nicotinamide metabolism: 5, 0
- Pentose phosphate pathway: 5, 0
- Butanoate metabolism: 5, 0
- Pyruvate metabolism: 5, 0
- Benzoate degradation: 5, 0
- Cyanoamino acid metabolism: 4, 0
- Propanoate metabolism: 4, 0
- Glycerophospholipid metabolism: 4, 0
- Flavonoid biosynthesis: 4, 0
- Aminobenzoate degradation: 4, 0
- Histidine metabolism: 4, 0
- Methane metabolism: 4, 0
- Toluene degradation: 4, 0
- Pentose and glucuronate interconversions: 4, 0
- Caffeine metabolism: 4, 0
- Porphyrin and chlorophyll metabolism: 4, 0
- Lysine biosynthesis: 4, 0
- Glycine, serine and threonine metabolism: 4, 0
- Pantothenate and CoA biosynthesis: 4, 0
- D-Arginine and D-ornithine metabolism: 4, 0
- Terpenoid backbone biosynthesis: 3, 0
- Starch and sucrose metabolism: 3, 0
- Riboflavin metabolism: 3, 0
- Chlorocyclohexane and chlorobenzene degradation: 3, 0
- Valine, leucine and isoleucine degradation: 3, 0
- Tropane, piperidine and pyridine alkaloid biosynthesis: 3, 0
- One carbon pool by folate: 3, 0
- Chloroalkane and chloroalkene degradation: 3, 0
- Galactose metabolism: 3, 0
- Spodoptera littoralis pheromone biosynthesis: 3, 0
- Polycyclic aromatic hydrocarbon degradation: 2, 0
- Retinol metabolism: 2, 0
- beta-Alanine metabolism: 2, 0
- Ubiquinone and other terpenoid-quinone biosynthesis: 2, 0
- Biosynthesis of unsaturated fatty acids: 2, 0
- Valine, leucine and isoleucine biosynthesis: 2, 0
- Vitamin B6 metabolism: 2, 0
- Thiamine metabolism: 2, 0
- Isoquinoline alkaloid biosynthesis: 2, 0
- Taurine and hypotaurine metabolism: 2, 0
- Carotenoid biosynthesis: 2, 0
- Naphthalene degradation: 1, 0
- hydrogen oxidation III (anaerobic, NADP): 1, 0
- propene degradation: 1, 0
- L-lysine degradation VI: 1, 0
- Glycerolipid metabolism: 1, 0
- Penicillin and cephalosporin biosynthesis: 1, 0
- Styrene degradation: 1, 0
- glycine betaine biosynthesis IV (from glycine): 1, 0
- Phosphonate and phosphinate metabolism: 1, 0
- Synthesis and degradation of ketone bodies: 1, 0
- Biosynthesis of 12-, 14- and 16-membered macrolides: 1, 0
- DDT degradation: 1, 0
- bile acid biosynthesis, neutral pathway: 1, 0
- Biotin metabolism: 1, 0
- sorbitol biosynthesis II: 1, 0
- L-cysteine biosynthesis III (from L-homocysteine): 1, 0
- 2'-deoxymugineic acid phytosiderophore biosynthesis: 1, 0
- gallate degradation II: 1, 0
- D-Glutamine and D-glutamate metabolism: 1, 0
- Xylene degradation: 1, 0
- acetyl-CoA fermentation to butanoate II: 1, 0
- D-arabinose degradation II: 1, 0
- L-proline biosynthesis II (from arginine): 1, 0
- tetrahydropteridine recycling: 1, 0
- superpathway of hexitol degradation (bacteria): 1, 0
- catechol degradation to beta-ketoadipate: 1, 0
- L-idonate degradation: 1, 0
- Carbon fixation pathways in prokaryotes: 1, 0
- Steroid hormone biosynthesis: 1, 0
- Glutathione metabolism: 1, 0
- hydrogen oxidation II (aerobic, NAD): 1, 0

Biomass reaction ECOLI_1_Biomass: H2O [cytosol] + ATP [cytosol] + NAD [cytosol] + NADP [cytosol] + CoA [cytosol] + FAD [cytosol] + Pyridoxal phosphate [cytosol] + S-Adenosyl-L-methionine [cytosol] + Fe2+ [cytosol] + L-Glutamate [cytosol] + Heme [cytosol] + Manganese [cytosol] + Glycine [cytosol] + Zn2+ [cytosol] + L-Alanine [cytosol] + GTP [cytosol] + L-Lysine [cytosol] + L-Aspartate [cytosol] + Sulfate [cytosol] + L-Arginine [cytosol] + CTP [cytosol] + L-Glutamine [cytosol] + L-Serine [cytosol] + TPP [cytosol] + L-Methionine [cytosol] + UTP [cytosol] + Ca2+ [cytosol] + L-Tryptophan [cytosol] + L-Phenylalanine [cytosol] + L-Tyrosine [cytosol] + L-Cysteine [cytosol] + Tetrahydrofolate [cytosol] + C00115 [cytosol] + L-Leucine [cytosol] + dATP [cytosol] + L-Histidine [cytosol] + 5-10-Methylenetetrahydrofolate [cytosol] + L-Proline [cytosol] + L-Asparagine [cytosol] + Co2+ [cytosol] + L-Valine [cytosol] + L-Threonine [cytosol] + 10-Formyltetrahydrofolate [cytosol] + K+ [cytosol] + Riboflavin [cytosol] + dGTP [cytosol] + Mg [cytosol] + L-Isoleucine [cytosol] + dCTP [cytosol] + TTP [cytosol] + Siroheme [cytosol] + NH3 [cytosol] + C03543 [cytosol] + 2-Octaprenyl-6-hydroxyphenol [cytosol] + kdo2-lipid iva [extracellular space] + Molybdate [cytosol] + cu2 [cytosol] + fe3 [cytosol] + murein5px4p [periplasm] + Phosphatidylethanolamine (dihexadecanoyl, n-C16:0) [cytosol] + pe160 [periplasm] + Phosphatidylethanolamine (dihexadec-9enoyl, n-C16:1) [cytosol] + pe161 [periplasm] => ADP [cytosol] + Phosphate [cytosol] + PPi [cytosol] + H+ [cytosol]

Biomass reaction E. coli biomass objective function (iJO1366) - WT - with 53.95 GAM estimate: 0.000223 2-Demethylmenaquinol 8 [cytosol] + 2.5e-05 [2Fe-2S] iron-sulfur cluster [cytosol] + 0.000248 [4Fe-4S] iron-sulfur cluster [cytosol] + 48.7529 H2O [cytosol] + 54.12 ATP [cytosol] + 0.001787 NAD [cytosol] + 4.5e-05 NADH [cytosol] + 0.000335 NADPH [cytosol] + 0.000112 NADP [cytosol] + 0.000168 CoA [cytosol] + 0.000223 FAD [cytosol] + 0.000223 Pyridoxal phosphate [cytosol] + 0.000223 S-Adenosyl-L-methionine [cytosol] + 0.006388 Fe2+ [cytosol] + 0.000279 Acetyl-CoA [cytosol] + 0.255712 L-Glutamate [cytosol] + 0.000223 Heme [cytosol] + 0.000658 Manganese [cytosol] + 0.595297 Glycine [cytosol] + 0.000324 Zn2+ [cytosol] + 0.499149 L-Alanine [cytosol] + 0.209121 GTP [cytosol] + 0.333448 L-Lysine [cytosol] + 0.234232 L-Aspartate [cytosol] + 0.000223 GSH [cytosol] + 0.004126 Sulfate [cytosol] + 0.28742 L-Arginine [cytosol] + 0.129799 CTP [cytosol] + 0.255712 L-Glutamine [cytosol] + 0.209684 L-Serine [cytosol] + 0.000223 TPP [cytosol] + 0.149336 L-Methionine [cytosol] + 0.140101 UTP [cytosol] + 0.004952 Ca2+ [cytosol] + 0.055234 L-Tryptophan [cytosol] + 0.180021 L-Phenylalanine [cytosol] + 0.133993 L-Tyrosine [cytosol] + 3.1e-05 Malonyl-CoA [cytosol] + 9.8e-05 Succinyl-CoA [cytosol] + 0.088988 L-Cysteine [cytosol] + 0.000223 Tetrahydrofolate [cytosol] + 2e-06 btn [cytosol] + 0.437778 L-Leucine [cytosol] + 0.024805 dATP [cytosol] + 0.03327 Putrescine [cytosol] + 0.092056 L-Histidine [cytosol] + 0.000223 5-10-Methylenetetrahydrofolate [cytosol] + 0.214798 L-Proline [cytosol] + 0.234232 L-Asparagine [cytosol] + 2.4e-05 Co2+ [cytosol] + 0.154187 glycogen [cytosol] + 0.411184 L-Valine [cytosol] + 0.246506 L-Threonine [cytosol] + 0.000223 adocbl [cytosol] + 0.000223 10-Formyltetrahydrofolate [cytosol] + 0.18569 K+ [cytosol] + 0.000223 chor [cytosol] + 0.000223 Riboflavin [cytosol] + 0.025612 dGTP [cytosol] + 0.000307 ni2 [cytosol] + 0.008253 Mg [cytosol] + 0.006744 Spermidine [cytosol] + 0.000223 QH2 [cytosol] + 0.282306 L-Isoleucine [cytosol] + 0.000223 5mthf [cytosol] + 0.025612 dCTP [cytosol] + 0.024805 TTP [cytosol] + 0.004952 cl [cytosol] + 0.000223 Siroheme [cytosol] + 0.012379 NH3 [cytosol] + 5.5e-05 udcpdp [cytosol] + 0.000223 Menaquinol [cytosol] + 7e-06 Molybdate [cytosol] + 0.000116 Bis-molybdopterin guanine dinucleotide [cytosol] + 0.002944 clpn160 [periplasm] + 0.00229 clpn161 [periplasm] + 0.00118 clpn181 [periplasm] + 0.008151 colipa [extracellular space] + 0.000674 cu2 [cytosol] + 0.000223 Enterochelin [cytosol] + 0.007428 fe3 [cytosol] + 0.000223 Heme O C49H56FeN4O5 [cytosol] + 3e-06 Lipoate (protein bound) [cytosol] + 7e-06 Molybdopterin cytosine dinucleotide [cytosol] + 7e-06 Molybdopterin guanine dinucleotide [cytosol] + 0.001345 murein3p3p [periplasm] + 0.000605 murein3px4p [periplasm] + 0.005381 murein4p4p [periplasm] + 0.005448 murein4px4p [periplasm] + 0.000673 murein4px4px4p [periplasm] + 0.012366 Phosphatidylethanolamine (dihexadecanoyl, n-C16:0) [cytosol] + 0.031798 pe160 [periplasm] + 0.009618 Phosphatidylethanolamine (dihexadec-9enoyl, n-C16:1) [cytosol] + 0.024732 pe161 [periplasm] + 0.004957 Phosphatidylethanolamine (dioctadec-11-enoyl, n-C18:1) [cytosol] + 0.012747 pe181 [periplasm] + 0.005707 Phosphatidylglycerol (dihexadecanoyl, n-C16:0) [cytosol] + 0.004892 pg160 [periplasm] + 0.004439 Phosphatidylglycerol (dihexadec-9-enoyl, n-C16:1) [cytosol] + 0.003805 pg161 [periplasm] + 0.002288 Phosphatidylglycerol (dioctadec-11-enoyl, n-C18:1) [cytosol] + 0.001961 pg181 [periplasm] => 53.95 ADP [cytosol] + 53.9459 Phosphate [cytosol] + 0.749831 PPi [cytosol] + 53.95 H+ [cytosol]